One subsystem of L_lactis_NZ9000 (DriesClose/Validation-PaRMMoSaHN), a genome-scale metabolic model of an organism or community that the file does not name: 42 reactions and 12 genes.

1. ATP:D-glucose 6-phosphotransferase, EC 2.7.1.1, 2.7.1.2
   D-Glucose + ATP → H+ + ADP + D-glucose-6-phosphate  (cytosol)
   Genes: KDHFCO_11945

2. D-glucose-6-phosphate aldose-ketose-isomerase, EC 5.3.1.9
   D-glucose-6-phosphate ⇌ D-fructose-6-phosphate  (cytosol)
   Genes: KDHFCO_12730

3. ATP:D-fructose-6-phosphate 1-phosphotransferase, EC 2.7.1.11
   ATP + D-fructose-6-phosphate → H+ + ADP + D-fructose-1,6-bisphosphate  (cytosol)
   Genes: KDHFCO_05860

4. D-fructose-1,6-bisphosphate D-glyceraldehyde-3-phosphate-lyase (glycerone-phosphate-forming), EC 4.1.2.13, 4.1.2.7
   D-fructose-1,6-bisphosphate ⇌ Glycerone-phosphate + Glyceraldehyde3-phosphate  (cytosol)
   Genes: KDHFCO_11230

5. D-glyceraldehyde-3-phosphate aldose-ketose-isomerase, EC 5.3.1.1
   Glyceraldehyde3-phosphate ⇌ Glycerone-phosphate  (cytosol)
   Genes: KDHFCO_07435

6. Sedoheptulose 1,7-bisphosphate D-glyceraldehyde-3-phosphate-lyase, EC 4.1.2.13, 4.1.2.7
   Sedoheptulose 1,7-bisphosphate ⇌ Glycerone-phosphate + D-Erythrose4-phosphate  (cytosol)
   Genes: KDHFCO_11230

7. D-Fructose 1-phosphate D-glyceraldehyde-3-phosphate-lyase, EC 4.1.2.13, 4.1.2.7
   D-fructose-1-phosphate ⇌ Glycerone-phosphate + D-Glyceraldehyde  (cytosol)
   Genes: KDHFCO_11230

8. beta-D-fructose-1,6-bisphosphate D-glyceraldehyde-3-phosphate-lyase (glycerone-phosphate-forming), EC 4.1.2.13, 4.1.2.7
   1,6-di-O-phosphonato-beta-D-fructofuranose ⇌ Glycerone-phosphate + Glyceraldehyde3-phosphate  (cytosol)
   Genes: KDHFCO_11230

9. D-Glyceraldehyde-3-phosphate:NAD+ oxidoreductase(phosphorylating), EC 1.2.1.12
   Phosphate + NAD + Glyceraldehyde3-phosphate ⇌ H+ + NADH + 1,3-Bisphospho-D-glycerate  (cytosol)
   Genes: KDHFCO_02840 or KDHFCO_13210

10. ATP:3-phospho-D-glycerate 1-phosphotransferase, EC 2.7.2.3
   3-Phosphoglycerate + ATP ⇌ ADP + 1,3-Bisphospho-D-glycerate  (cytosol)
   Genes: KDHFCO_01325

11. CTP:D-fructose-6-phosphate 1-phosphotransferase, EC 2.7.1.11
   CTP + D-fructose-6-phosphate → H+ + CDP + D-fructose-1,6-bisphosphate  (cytosol)
   Genes: KDHFCO_05860

12. CTP:pyruvate 2-O-phosphotransferase, EC 2.7.1.40
   H+ + Phosphoenolpyruvate + CDP → Pyruvate + CTP  (cytosol)
   Genes: KDHFCO_05865

13. CTP:Sedoheptulose 7-phosphate 1-phosphotransferase, EC 2.7.1.11
   CTP + Sedoheptulose7-phosphate → H+ + CDP + Sedoheptulose 1,7-bisphosphate  (cytosol)
   Genes: KDHFCO_05860

14. CTP:D-Tagatose 6-phosphate 1-phosphotransferase, EC 2.7.1.11
   CTP + D-Tagatose 6-phosphate → H+ + CDP + D-Tagatose 1,6-biphosphate  (cytosol)
   Genes: KDHFCO_05860

15. CTP:D-fructose-6-phosphate 1-phosphotransferase, EC 2.7.1.11
   CTP + 6-O-phosphonato-beta-D-fructofuranose → H+ + CDP + 1,6-di-O-phosphonato-beta-D-fructofuranose  (cytosol)
   Genes: KDHFCO_05860

16. UTP:D-fructose-6-phosphate 1-phosphotransferase, EC 2.7.1.11
   UTP + D-fructose-6-phosphate → H+ + UDP + D-fructose-1,6-bisphosphate  (cytosol)
   Genes: KDHFCO_05860

17. ITP:D-fructose-6-phosphate 1-phosphotransferase, EC 2.7.1.11
   ITP + D-fructose-6-phosphate → H+ + IDP + D-fructose-1,6-bisphosphate  (cytosol)
   Genes: KDHFCO_05860

18. ITP:pyruvate 2-O-phosphotransferase, EC 2.7.1.40
   H+ + Phosphoenolpyruvate + IDP → Pyruvate + ITP  (cytosol)
   Genes: KDHFCO_05865

19. ITP:Sedoheptulose 7-phosphate 1-phosphotransferase, EC 2.7.1.11
   ITP + Sedoheptulose7-phosphate → H+ + IDP + Sedoheptulose 1,7-bisphosphate  (cytosol)
   Genes: KDHFCO_05860

20. ITP:D-Tagatose 6-phosphate 1-phosphotransferase, EC 2.7.1.11
   ITP + D-Tagatose 6-phosphate → H+ + IDP + D-Tagatose 1,6-biphosphate  (cytosol)
   Genes: KDHFCO_05860

21. ITP:D-fructose-6-phosphate 1-phosphotransferase, EC 2.7.1.11
   ITP + 6-O-phosphonato-beta-D-fructofuranose → H+ + IDP + 1,6-di-O-phosphonato-beta-D-fructofuranose  (cytosol)
   Genes: KDHFCO_05860

22. beta-D-Glucose 6-phosphate ketol-isomerase, EC 5.3.1.9
   beta-D-Glucose 6-phosphate ⇌ D-fructose-6-phosphate  (cytosol)
   Genes: KDHFCO_12730

23. alpha-D-Glucose 6-phosphate ketol-isomerase, EC 5.3.1.9
   D-glucose-6-phosphate ⇌ beta-D-Glucose 6-phosphate  (cytosol)
   Genes: KDHFCO_12730

24. 2-phospho-D-glycerate hydro-lyase (phosphoenolpyruvate-forming), EC 4.2.1.11
   2-Phospho-D-glycerate ⇌ H2O + Phosphoenolpyruvate  (cytosol)
   Genes: KDHFCO_03280

25. ATP:pyruvate 2-O-phosphotransferase, EC 2.7.1.40
   H+ + ADP + Phosphoenolpyruvate → Pyruvate + ATP  (cytosol)
   Genes: KDHFCO_05865

26. GTP:pyruvate 2-O-phosphotransferase, EC 2.7.1.40
   H+ + Phosphoenolpyruvate + GDP → Pyruvate + GTP  (cytosol)
   Genes: KDHFCO_05865

27. UTP:pyruvate 2-O-phosphotransferase, EC 2.7.1.40
   H+ + UDP + Phosphoenolpyruvate → Pyruvate + UTP  (cytosol)
   Genes: KDHFCO_05865

28. UTP:Sedoheptulose 7-phosphate 1-phosphotransferase, EC 2.7.1.11
   UTP + Sedoheptulose7-phosphate → H+ + UDP + Sedoheptulose 1,7-bisphosphate  (cytosol)
   Genes: KDHFCO_05860

29. UTP:D-Tagatose 6-phosphate 1-phosphotransferase, EC 2.7.1.11
   UTP + D-Tagatose 6-phosphate → H+ + UDP + D-Tagatose 1,6-biphosphate  (cytosol)
   Genes: KDHFCO_05860

30. UTP:D-fructose-6-phosphate 1-phosphotransferase, EC 2.7.1.11
   UTP + 6-O-phosphonato-beta-D-fructofuranose → H+ + UDP + 1,6-di-O-phosphonato-beta-D-fructofuranose  (cytosol)
   Genes: KDHFCO_05860

31. dATP:pyruvate 2-O-phosphotransferase, EC 2.7.1.40
   H+ + Phosphoenolpyruvate + dADP → Pyruvate + dATP  (cytosol)
   Genes: KDHFCO_05865

32. dGTP:pyruvate 2-O-phosphotransferase, EC 2.7.1.40
   H+ + Phosphoenolpyruvate + dGDP → Pyruvate + dGTP  (cytosol)
   Genes: KDHFCO_05865

33. NTP:pyruvate O2-phosphotransferase, EC 2.7.1.40
   H+ + Phosphoenolpyruvate + NDP → Pyruvate + NTP  (cytosol)
   Genes: KDHFCO_05865

34. 2,3-bisphospho-D-glycerate 2-phosphohydrolase, EC 5.4.2.11, 3.1.3.13
   H2O + DPG → Phosphate + 2 H+ + 3-Phosphoglycerate  (cytosol)
   Genes: KDHFCO_01880

35. 2-Phospho-D-glycerate 2,3-phosphomutase, EC 5.4.2.11, 3.1.3.13
   2-Phospho-D-glycerate ⇌ 3-Phosphoglycerate  (cytosol)
   Genes: KDHFCO_01880

36. ATP:beta-D-glucose 6-phosphotransferase, EC 2.7.1.1, 2.7.1.2
   beta-D-Glucose + ATP → H+ + ADP + beta-D-Glucose 6-phosphate  (cytosol)
   Genes: KDHFCO_11945

37. ATP:Sedoheptulose 7-phosphate 1-phosphotransferase, EC 2.7.1.11
   ATP + Sedoheptulose7-phosphate → H+ + ADP + Sedoheptulose 1,7-bisphosphate  (cytosol)
   Genes: KDHFCO_05860

38. ATP:D-tagatose-6-phosphate 1-phosphotransferase, EC 2.7.1.11
   ATP + D-Tagatose 6-phosphate → H+ + ADP + D-Tagatose 1,6-biphosphate  (cytosol)
   Genes: KDHFCO_05860 or KDHFCO_08145

39. 3-Phospho-D-erythronate hydro-lyase, EC 4.2.1.11
   3-Phospho-D-erythronate ⇌ H2O + Phosphoenol-4-deoxy-3-tetrulosonate  (cytosol)
   Genes: KDHFCO_03280

40. ATP:alpha-D-glucose 6-phosphotransferase, EC 2.7.1.1, 2.7.1.2
   ATP + ALPHA-D-GLUCOSE → H+ + ADP + 6-O-phosphonato-alpha-D-glucopyranose  (cytosol)
   Genes: KDHFCO_11945

41. alpha-D-Glucose 6-phosphate ketol-isomerase, EC 5.3.1.9
   6-O-phosphonato-alpha-D-glucopyranose ⇌ 6-O-phosphonato-beta-D-fructofuranose  (cytosol)
   Genes: KDHFCO_12730

42. ATP:D-fructose-6-phosphate 1-phosphotransferase, EC 2.7.1.11
   ATP + 6-O-phosphonato-beta-D-fructofuranose → H+ + ADP + 1,6-di-O-phosphonato-beta-D-fructofuranose  (cytosol)
   Genes: KDHFCO_05860

Genes: KDHFCO_05865, KDHFCO_11945, KDHFCO_03280, KDHFCO_05860, KDHFCO_12730, KDHFCO_07435, KDHFCO_02840, KDHFCO_13210, KDHFCO_11230, KDHFCO_01325, KDHFCO_01880, KDHFCO_08145

Subsystem: glycolysis III (from glucose)